Fatty Acid Metabolism in an organism or community that the file does not name
Subsystem of G2R10 (sirno/niche_expansion_data), a genome-scale metabolic model of an organism or community that the file does not name. It holds 6 reactions and 5 genes.
The model file names no subsystems; reactions are grouped by the subsystem or pathway that their identifiers have in BiGG, VMH, KEGG or MetaCyc, so a group may be only a fragment of its pathway.

reaction | equation | compartment | EC | gene rule | PMID
Palmitoyl CoA desaturase  n C160CoA   n C161CoA | H+ + NADPH + O2 + Palmitoyl-CoA (n-C16:0CoA) => 2 H2O + Hexadecenoyl-CoA (n-C16:1CoA) + NADP+ | cytosol | 1.14.19.1 | SEED_fig_6666666_304743_peg_3403 | -
Stearoyl CoA desaturase  n C180CoA   n C181CoA | H+ + NADPH + O2 + Stearoyl-CoA (n-C18:0CoA) => 2 H2O + NADP+ + Octadecenoyl-CoA (n-C18:1CoA) | cytosol | 1.14.19.1 | SEED_fig_6666666_304743_peg_3403 | -
Fatty acid oxidation (tetradecanoate) | ATP + 7 CoA + 6 FAD + 6 H2O + 6 NAD+ + Tetradecanoate (n-C14:0) => 7 Acetyl-CoA + AMP + 6 FADH2 + 6 H+ + 6 NADH + Diphosphate | cytosol | - | SEED_fig_6666666_304743_peg_1655 and SEED_fig_6666666_304743_peg_2845 and SEED_fig_6666666_304743_peg_2846 and SEED_fig_6666666_304743_peg_3421 | -
Fatty acid oxidation (n-C16:0) | ATP + 8 CoA + 7 FAD + 7 H2O + Hexadecanoate (n-C16:0) + 7 NAD+ => 8 Acetyl-CoA + AMP + 7 FADH2 + 7 H+ + 7 NADH + Diphosphate | cytosol | - | SEED_fig_6666666_304743_peg_1655 and SEED_fig_6666666_304743_peg_2845 and SEED_fig_6666666_304743_peg_2846 and SEED_fig_6666666_304743_peg_3421 | -
Fatty acid oxidation (octadecanoate) | ATP + 9 CoA + 8 FAD + 8 H2O + 8 NAD+ + Octadecanoate (n-C18:0) => 9 Acetyl-CoA + AMP + 8 FADH2 + 8 H+ + 8 NADH + Diphosphate | cytosol | - | SEED_fig_6666666_304743_peg_1655 and SEED_fig_6666666_304743_peg_2845 and SEED_fig_6666666_304743_peg_2846 and SEED_fig_6666666_304743_peg_3421 | -
FAS200 | 3 H+ + Malonyl-CoA + 2 NADPH + Octadecanoate (n-C18:0) => CO2 + CoA + H2O + 2 NADP+ + Arachidic acid | cytosol | - | - | -

Genes: SEED_fig_6666666_304743_peg_3403, SEED_fig_6666666_304743_peg_1655, SEED_fig_6666666_304743_peg_2845, SEED_fig_6666666_304743_peg_2846, SEED_fig_6666666_304743_peg_3421